One subsystem of 124 (SBRG/bigg_models), a genome-scale metabolic model of an organism or community that the file does not name: 246 reactions and 24 genes (part 1 of 2).

reaction | equation | compartment | EC | gene rule | PMID
Acyl-(acyl carrier protein):phosphate acyltransferase (C12:0) | Phosphate + H+ + Dodecanoyl-ACP (n-C12:0ACP) → Dodecanoly-phosphate (n-C12:0) + acyl carrier protein | cytosol | - | acpP and ECABU_c13030 | -
Acyl-phosphate:glycerol-3-phosphate acyltransferase (C12:0) | Dodecanoly-phosphate (n-C12:0) + Glycerol 3-phosphate → Phosphate + H+ + 1-dodecanoyl-sn-glycerol 3-phosphate | cytosol | - | ECABU_c34780 | -
1-tetradecanoyl-sn-glycerol 3-phosphate O-acyltransferase (n-C12:0) | 1-dodecanoyl-sn-glycerol 3-phosphate + Dodecanoyl-ACP (n-C12:0ACP) → 1,2-didodecanoyl-sn-glycerol 3-phosphate + acyl carrier protein | cytosol | 2.3.1.51 | ECABU_c34270 | -
CDP-diacylglycerol synthetase (n-C12:0) | CTP + H+ + 1,2-didodecanoyl-sn-glycerol 3-phosphate → CDP-1,2-didodecanoylglycerol + Diphosphate | cytosol | 2.7.7.41 | ECABU_c01880 | -
CDP-Diacylglycerol pyrophostatase (n-C12:0) | H2O + CDP-1,2-didodecanoylglycerol → 1,2-didodecanoyl-sn-glycerol 3-phosphate + 2 H+ + CMP | cytosol | 3.6.1.26 | ECABU_c44240 | -
Phosphatidate phosphatase (n-C12:0) | H2O + 1,2-didodecanoyl-sn-glycerol 3-phosphate → Phosphate + 1,2-Diacyl-sn-glycerol (didodecanoyl, n-C12:0) | cytosol | - | ECABU_c15610 | -
Diacylglycerol kinase (n-C12:0) | ATP + 1,2-Diacyl-sn-glycerol (didodecanoyl, n-C12:0) → ADP + 1,2-didodecanoyl-sn-glycerol 3-phosphate + H+ | cytosol | - | ECABU_c45660 | -
Phosphatidylglycerol synthase (n-C12:0) | Glycerol 3-phosphate + CDP-1,2-didodecanoylglycerol → H+ + CMP + Phosphatidylglycerophosphate (didodecanoyl, n-C12:0) | cytosol | 2.7.8.5 | ECABU_c21710 | -
Phosphatidylglycerol phosphate phosphatase (n-C14:0) | H2O + Phosphatidylglycerophosphate (didodecanoyl, n-C12:0) → Phosphate + Phosphatidylglycerol (didodecanoyl, n-C12:0) | cytosol | 3.1.3.27 | ECABU_c15610 or ECABU_c04960 | -
Lysophospholipase L2 (acyltransferase, 2-acyl-glycerophosphoethanolamine, n-C12:0) | Phosphatidylglycerol (didodecanoyl, n-C12:0) + 2-Acyl-sn-glycero-3-phosphoethanolamine (n-C12:0) → sn-Glycero-3-phosphoethanolamine + acyl phosphatidylglycerol (n-C12:0) | cytosol | - | ECABU_c43070 | -
Glycerophosphodiester phosphodiesterase (Glycerophosphoethanolamine) | H2O + sn-Glycero-3-phosphoethanolamine → Glycerol 3-phosphate + Ethanolamine + H+ | cytosol | 3.1.4.2, 3.1.4.46 | ECABU_c38790 | -
Acyl-phosphate:glycerol-3-phosphate acyltransferase (C14:0) | Glycerol 3-phosphate + Tetradecanoyl-phosphate (n-C14:0) → Phosphate + H+ + 1-tetradecanoyl-sn-glycerol 3-phosphate | cytosol | - | ECABU_c34780 | -
1-tetradecanoyl-sn-glycerol 3-phosphate O-acyltransferase (n-C14:0) | Myristoyl-ACP (n-C14:0ACP) + 1-tetradecanoyl-sn-glycerol 3-phosphate → acyl carrier protein + 1,2-ditetradecanoyl-sn-glycerol 3-phosphate | cytosol | 2.3.1.51 | ECABU_c34270 | -
CDP-diacylglycerol synthetase (n-C14:0) | CTP + H+ + 1,2-ditetradecanoyl-sn-glycerol 3-phosphate → Diphosphate + CDP-1,2-ditetradecanoylglycerol | cytosol | 2.7.7.41 | ECABU_c01880 | -
CDP-Diacylglycerol pyrophostatase (n-C14:0) | CDP-1,2-ditetradecanoylglycerol + H2O → 2 H+ + CMP + 1,2-ditetradecanoyl-sn-glycerol 3-phosphate | cytosol | 3.6.1.26 | ECABU_c44240 | -
Phosphatidate phosphatase (n-C14:0) | H2O + 1,2-ditetradecanoyl-sn-glycerol 3-phosphate → 1,2-Diacyl-sn-glycerol (ditetradecanoyl, n-C14:0) + Phosphate | cytosol | - | ECABU_c15610 | -
Diacylglycerol kinase (n-C14:0) | 1,2-Diacyl-sn-glycerol (ditetradecanoyl, n-C14:0) + ATP → 1,2-ditetradecanoyl-sn-glycerol 3-phosphate + ADP + H+ | cytosol | - | ECABU_c45660 | -
Phosphatidylglycerol synthase (n-C14:0) | CDP-1,2-ditetradecanoylglycerol + Glycerol 3-phosphate → H+ + CMP + Phosphatidylglycerophosphate (ditetradecanoyl, n-C14:0) | cytosol | - | ECABU_c21710 | -
Phosphatidylglycerol phosphate phosphatase (n-C14:0) | Phosphatidylglycerophosphate (ditetradecanoyl, n-C14:0) + H2O → Phosphatidylglycerol (ditetradecanoyl, n-C14:0) + Phosphate | cytosol | - | ECABU_c15610 or ECABU_c04960 | -
Lysophospholipase L2 (acyltransferase, 2-acyl-glycerophosphoethanolamine, n-C14:0) | 2-Acyl-sn-glycero-3-phosphoethanolamine (n-C14:0) + Phosphatidylglycerol (ditetradecanoyl, n-C14:0) → sn-Glycero-3-phosphoethanolamine + acyl phosphatidylglycerol (n-C14:0) | cytosol | - | ECABU_c43070 | -
Lysophospholipase L2 (acyltransferase, 2-acyl-glycerophosphoglycerol, n-C14:0) | 2-Acyl-sn-glycero-3-phosphoglycerol (n-C14:0) + Phosphatidylglycerol (ditetradecanoyl, n-C14:0) → Glycerophosphoglycerol + acyl phosphatidylglycerol (n-C14:0) | cytosol | - | ECABU_c43070 | -
Glycerophosphodiester phosphodiesterase (Glycerophosphoglycerol) | Glycerophosphoglycerol + H2O → Glycerol + Glycerol 3-phosphate + H+ | cytosol | 3.1.4.46 | ECABU_c38790 | -
Acyl-phosphate:glycerol-3-phosphate acyltransferase (C14:1) | Tetradecanoyl-phosphate (n-C14:1) + Glycerol 3-phosphate → Phosphate + 1-tetradec-7-enoyl-sn-glycerol 3-phosphate + H+ | cytosol | - | ECABU_c34780 | -
1-tetradec-7-enoyl-sn-glycerol 3-phosphate O-acyltransferase (n-C14:1) | cis-tetradec-7-enoyl-[acyl-carrier protein] (n-C14:1) + 1-tetradec-7-enoyl-sn-glycerol 3-phosphate → 1,2-ditetradec-7-enoyl-sn-glycerol 3-phosphate + acyl carrier protein | cytosol | 2.3.1.51 | ECABU_c34270 | -
CDP-diacylglycerol synthetase (n-C14:1) | CTP + H+ + 1,2-ditetradec-7-enoyl-sn-glycerol 3-phosphate → CDP-1,2-ditetradec-7-enoylglycerol + Diphosphate | cytosol | 2.7.7.41 | ECABU_c01880 | -
CDP-Diacylglycerol pyrophostatase (n-C14:1) | H2O + CDP-1,2-ditetradec-7-enoylglycerol → 2 H+ + 1,2-ditetradec-7-enoyl-sn-glycerol 3-phosphate + CMP | cytosol | 3.6.1.26 | ECABU_c44240 | -
Phosphatidate phosphatase (n-C14:1) | H2O + 1,2-ditetradec-7-enoyl-sn-glycerol 3-phosphate → Phosphate + 1,2-Diacyl-sn-glycerol (ditetradec-7-enoyl, n-C14:1) | cytosol | - | ECABU_c15610 | -
Diacylglycerol kinase (n-C14:1) | 1,2-Diacyl-sn-glycerol (ditetradec-7-enoyl, n-C14:1) + ATP → H+ + ADP + 1,2-ditetradec-7-enoyl-sn-glycerol 3-phosphate | cytosol | - | ECABU_c45660 | -
Phosphatidylglycerol synthase (n-C14:1) | Glycerol 3-phosphate + CDP-1,2-ditetradec-7-enoylglycerol → Phosphatidylglycerophosphate (ditetradec-7-enoyl, n-C14:1) + H+ + CMP | cytosol | - | ECABU_c21710 | -
Phosphatidylglycerol phosphate phosphatase (n-C14:1) | Phosphatidylglycerophosphate (ditetradec-7-enoyl, n-C14:1) + H2O → Phosphate + Phosphatidylglycerol (ditetradec-7-enoyl, n-C14:1) | cytosol | - | ECABU_c15610 or ECABU_c04960 | -
Lysophospholipase L2 (acyltransferase, 2-acyl-glycerophosphoethanolamine, n-C14:1) | 2-Acyl-sn-glycero-3-phosphoethanolamine (n-C14:1) + Phosphatidylglycerol (ditetradec-7-enoyl, n-C14:1) → acyl phosphatidylglycerol (n-C14:1) + sn-Glycero-3-phosphoethanolamine | cytosol | - | ECABU_c43070 | -
Lysophospholipase L2 (acyltransferase, 2-acyl-glycerophosphoglycerol, n-C14:1) | Phosphatidylglycerol (ditetradec-7-enoyl, n-C14:1) + 2-Acyl-sn-glycero-3-phosphoglycerol (n-C14:1) → Glycerophosphoglycerol + acyl phosphatidylglycerol (n-C14:1) | cytosol | - | ECABU_c43070 | -
Phosphatidylserine syntase (n-C14:1) | L-Serine + CDP-1,2-ditetradec-7-enoylglycerol → H+ + phosphatidylserine (ditetradec-7-enoyl, n-C14:1) + CMP | cytosol | - | ECABU_c28870 | -
Phosphatidylserine decarboxylase (n-C14:1) | H+ + phosphatidylserine (ditetradec-7-enoyl, n-C14:1) → phosphatidylethanolamine (ditetradec-7-enoyl, n-C14:1) + CO2 | cytosol | - | ECABU_c47170 | -
Acyl-phosphate:glycerol-3-phosphate acyltransferase (C16:0) | Glycerol 3-phosphate + Hexadecanoyl-phosphate (n-C16:0) → Phosphate + 1-hexadecanoyl-sn-glycerol 3-phosphate + H+ | cytosol | - | ECABU_c34780 | -
1-hexadecanoyl-sn-glycerol 3-phosphate O-acyltransferase (n-C16:0) | Palmitoyl-ACP (n-C16:0ACP) + 1-hexadecanoyl-sn-glycerol 3-phosphate → 1,2-dihexadecanoyl-sn-glycerol 3-phosphate + acyl carrier protein | cytosol | 2.3.1.51 | ECABU_c34270 | -
CDP-diacylglycerol synthetase (n-C16:0) | 1,2-dihexadecanoyl-sn-glycerol 3-phosphate + CTP + H+ → CDP-1,2-dihexadecanoylglycerol + Diphosphate | cytosol | 2.7.7.41 | ECABU_c01880 | -
CDP-Diacylglycerol pyrophostatase (n-C16:0) | CDP-1,2-dihexadecanoylglycerol + H2O → 1,2-dihexadecanoyl-sn-glycerol 3-phosphate + 2 H+ + CMP | cytosol | 3.6.1.26 | ECABU_c44240 | -
Phosphatidate phosphatase (n-C16:0) | H2O + 1,2-dihexadecanoyl-sn-glycerol 3-phosphate → Phosphate + 1,2-Diacyl-sn-glycerol (dihexadecanoyl, n-C16:0) | cytosol | 3.1.3.4 | ECABU_c15610 | -
Diacylglycerol kinase (n-C16:0) | ATP + 1,2-Diacyl-sn-glycerol (dihexadecanoyl, n-C16:0) → 1,2-dihexadecanoyl-sn-glycerol 3-phosphate + ADP + H+ | cytosol | 2.7.1.107 | ECABU_c45660 | -
Phosphatidylglycerol synthase (n-C16:0) | CDP-1,2-dihexadecanoylglycerol + Glycerol 3-phosphate → Phosphatidylglycerophosphate (dihexadecanoyl, n-C16:0) + CMP + H+ | cytosol | 2.7.8.5 | ECABU_c21710 | -
Phosphatidylglycerol phosphate phosphatase (n-C16:0) | H2O + Phosphatidylglycerophosphate (dihexadecanoyl, n-C16:0) → Phosphate + Phosphatidylglycerol (dihexadecanoyl, n-C16:0) | cytosol | 3.1.3.27 | ECABU_c04960 or ECABU_c15610 | -
Lysophospholipase L2 (acyltransferase, 2-acyl-glycerophosphoethanolamine, n-C16:0) | Phosphatidylglycerol (dihexadecanoyl, n-C16:0) + 2-Acyl-sn-glycero-3-phosphoethanolamine (n-C16:0) → sn-Glycero-3-phosphoethanolamine + acyl phosphatidylglycerol (n-C16:0) | cytosol | - | ECABU_c43070 | -
Lysophospholipase L2 (acyltransferase, 2-acyl-glycerophosphoglycerol, n-C16:0) | Phosphatidylglycerol (dihexadecanoyl, n-C16:0) + 2-Acyl-sn-glycero-3-phosphoglycerol (n-C16:0) → acyl phosphatidylglycerol (n-C16:0) + Glycerophosphoglycerol | cytosol | - | ECABU_c43070 | -
Phosphatidylserine syntase (n-C16:0) | CDP-1,2-dihexadecanoylglycerol + L-Serine → phosphatidylserine (dihexadecanoyl, n-C16:0) + H+ + CMP | cytosol | 2.7.8.8 | ECABU_c28870 | -
Phosphatidylserine decarboxylase (n-C16:0) | H+ + phosphatidylserine (dihexadecanoyl, n-C16:0) → CO2 + phosphatidylethanolamine (dihexadecanoyl, n-C16:0) | cytosol | 4.1.1.65 | ECABU_c47170 | -
Acyl-phosphate:glycerol-3-phosphate acyltransferase (C16:1) | Hexadecanoyl-phosphate (n-C16:1) + Glycerol 3-phosphate → 1-hexadec-9-enoyl-sn-glycerol 3-phosphate + Phosphate + H+ | cytosol | - | ECABU_c34780 | -
1-hexadec-7-enoyl-sn-glycerol 3-phosphate O-acyltransferase (n-C16:1) | cis-hexadec-9-enoyl-[acyl-carrier protein] (n-C16:1) + 1-hexadec-9-enoyl-sn-glycerol 3-phosphate → acyl carrier protein + 1,2-dihexadec-9-enoyl-sn-glycerol 3-phosphate | cytosol | 2.3.1.51 | ECABU_c34270 | -
CDP-diacylglycerol synthetase (n-C16:1) | CTP + H+ + 1,2-dihexadec-9-enoyl-sn-glycerol 3-phosphate → CDP-1,2-dihexadec-9-enoylglycerol + Diphosphate | cytosol | 2.7.7.41 | ECABU_c01880 | -
CDP-Diacylglycerol pyrophostatase (n-C16:1) | CDP-1,2-dihexadec-9-enoylglycerol + H2O → 2 H+ + CMP + 1,2-dihexadec-9-enoyl-sn-glycerol 3-phosphate | cytosol | 3.6.1.26 | ECABU_c44240 | -
Phosphatidate phosphatase (n-C16:1) | H2O + 1,2-dihexadec-9-enoyl-sn-glycerol 3-phosphate → Phosphate + 1,2-Diacyl-sn-glycerol (dihexadec-9-enoyl, n-C16:1) | cytosol | - | ECABU_c15610 | -
Diacylglycerol kinase (n-C16:1) | 1,2-Diacyl-sn-glycerol (dihexadec-9-enoyl, n-C16:1) + ATP → H+ + ADP + 1,2-dihexadec-9-enoyl-sn-glycerol 3-phosphate | cytosol | - | ECABU_c45660 | -
Phosphatidylglycerol synthase (n-C16:1) | CDP-1,2-dihexadec-9-enoylglycerol + Glycerol 3-phosphate → H+ + Phosphatidylglycerophosphate (dihexadec-9-enoyl, n-C16:1) + CMP | cytosol | 2.7.8.5 | ECABU_c21710 | -
Phosphatidylglycerol phosphate phosphatase (n-C16:1) | H2O + Phosphatidylglycerophosphate (dihexadec-9-enoyl, n-C16:1) → Phosphate + Phosphatidylglycerol (dihexadec-9-enoyl, n-C16:1) | cytosol | 3.1.3.27 | ECABU_c15610 or ECABU_c04960 | -
Cyclopropane fatty acid synthase (Phosphatidylglycerol, n-C16:0) | 2 S-Adenosyl-L-methionine + Phosphatidylglycerol (dihexadec-9-enoyl, n-C16:1) → 2 H+ + 2 S-Adenosyl-L-homocysteine + cyclopropane phosphatidylglycerol (dihexadec-9,10-cyclo-anoyl, n-C16:0 cyclo) | cytosol | 2.1.1.79 | ECABU_c19150 | -
Lysophospholipase L2 (acyltransferase, 2-acyl-glycerophosphoethanolamine, n-C16:1) | 2-Acyl-sn-glycero-3-phosphoethanolamine (n-C16:1) + Phosphatidylglycerol (dihexadec-9-enoyl, n-C16:1) → acyl phosphatidylglycerol (n-C16:1) + sn-Glycero-3-phosphoethanolamine | cytosol | - | ECABU_c43070 | -
Lysophospholipase L2 (acyltransferase, 2-acyl-glycerophosphoglycerol, n-C16:1) | Phosphatidylglycerol (dihexadec-9-enoyl, n-C16:1) + 2-Acyl-sn-glycero-3-phosphoglycerol (n-C16:1) → Glycerophosphoglycerol + acyl phosphatidylglycerol (n-C16:1) | cytosol | - | ECABU_c43070 | -
Phosphatidylserine syntase (n-C16:1) | CDP-1,2-dihexadec-9-enoylglycerol + L-Serine → phosphatidylserine (dihexadec-9-enoyl, n-C16:1) + H+ + CMP | cytosol | 2.7.8.8 | ECABU_c28870 | -
Phosphatidylserine decarboxylase (n-C16:1) | H+ + phosphatidylserine (dihexadec-9-enoyl, n-C16:1) → CO2 + phosphatidylethanolamine (dihexadec-9enoyl, n-C16:1) | cytosol | 4.1.1.65 | ECABU_c47170 | -
Cyclopropane fatty acid synthase (Phosphatidylethanolamine, n-C16:0) | phosphatidylethanolamine (dihexadec-9enoyl, n-C16:1) + 2 S-Adenosyl-L-methionine → 2 S-Adenosyl-L-homocysteine + 2 H+ + cyclopropane phosphatidylethanolamine (dihexadec-9,10-cyclo-anoyl, n-C16:0 cyclo) | cytosol | 2.1.1.79 | ECABU_c19150 | -
Acyl-phosphate:glycerol-3-phosphate acyltransferase (C18:0) | Octadecanoyl-phosphate (n-C18:0) + Glycerol 3-phosphate → 1-octadecanoyl-sn-glycerol 3-phosphate + Phosphate + H+ | cytosol | - | ECABU_c34780 | -
1-octadecanoyl-sn-glycerol 3-phosphate O-acyltransferase (n-C18:0) | Octadecanoyl-ACP (n-C18:0ACP) + 1-octadecanoyl-sn-glycerol 3-phosphate → 1,2-dioctadecanoyl-sn-glycerol 3-phosphate + acyl carrier protein | cytosol | 2.3.1.51 | ECABU_c34270 | -
CDP-diacylglycerol synthetase (n-C18:0) | H+ + CTP + 1,2-dioctadecanoyl-sn-glycerol 3-phosphate → Diphosphate + CDP-1,2-dioctadecanoylglycerol | cytosol | 2.7.7.41 | ECABU_c01880 | -
CDP-Diacylglycerol pyrophostatase (n-C18:0) | H2O + CDP-1,2-dioctadecanoylglycerol → 2 H+ + CMP + 1,2-dioctadecanoyl-sn-glycerol 3-phosphate | cytosol | 3.6.1.26 | ECABU_c44240 | -
Phosphatidate phosphatase (n-C18:0) | 1,2-dioctadecanoyl-sn-glycerol 3-phosphate + H2O → 1,2-Diacyl-sn-glycerol (dioctadecanoyl, n-C18:0) + Phosphate | cytosol | - | ECABU_c15610 | -
Diacylglycerol kinase (n-C18:0) | 1,2-Diacyl-sn-glycerol (dioctadecanoyl, n-C18:0) + ATP → H+ + ADP + 1,2-dioctadecanoyl-sn-glycerol 3-phosphate | cytosol | - | ECABU_c45660 | -
Phosphatidylglycerol synthase (n-C18:0) | CDP-1,2-dioctadecanoylglycerol + Glycerol 3-phosphate → H+ + CMP + Phosphatidylglycerophosphate (dioctadecanoyl, n-C18:0) | cytosol | 2.7.8.5 | ECABU_c21710 | -
Phosphatidylglycerol phosphate phosphatase (n-C18:0) | H2O + Phosphatidylglycerophosphate (dioctadecanoyl, n-C18:0) → Phosphate + Phosphatidylglycerol (dioctadecanoyl, n-C18:0) | cytosol | 3.1.3.27 | ECABU_c04960 or ECABU_c15610 | -
Lysophospholipase L2 (acyltransferase, 2-acyl-glycerophosphoethanolamine, n-C18:0) | Phosphatidylglycerol (dioctadecanoyl, n-C18:0) + 2-Acyl-sn-glycero-3-phosphoethanolamine (n-C18:0) → sn-Glycero-3-phosphoethanolamine + acyl phosphatidylglycerol (n-C18:0) | cytosol | - | ECABU_c43070 | -
Lysophospholipase L2 (acyltransferase, 2-acyl-glycerophosphoglycerol, n-C18:0) | Phosphatidylglycerol (dioctadecanoyl, n-C18:0) + 2-Acyl-sn-glycero-3-phosphoglycerol (n-C18:0) → Glycerophosphoglycerol + acyl phosphatidylglycerol (n-C18:0) | cytosol | - | ECABU_c43070 | -
Phosphatidylserine syntase (n-C18:0) | CDP-1,2-dioctadecanoylglycerol + L-Serine → phosphatidylserine (dioctadecanoyl, n-C18:0) + H+ + CMP | cytosol | 2.7.8.8 | ECABU_c28870 | -
Phosphatidylserine decarboxylase (n-C18:0) | phosphatidylserine (dioctadecanoyl, n-C18:0) + H+ → CO2 + phosphatidylethanolamine (dioctadecanoyl, n-C18:0) | cytosol | 4.1.1.65 | ECABU_c47170 | -
Acyl-phosphate:glycerol-3-phosphate acyltransferase (C18:1) | Glycerol 3-phosphate + Octadecanoyl-phosphate (n-C18:1) → Phosphate + 1-octadec-11-enoyl-sn-glycerol 3-phosphate + H+ | cytosol | - | ECABU_c34780 | -
1-octadec-7-enoyl-sn-glycerol 3-phosphate O-acyltransferase (n-C18:1) | cis-octadec-11-enoyl-[acyl-carrier protein] (n-C18:1) + 1-octadec-11-enoyl-sn-glycerol 3-phosphate → acyl carrier protein + 1,2-dioctadec-11-enoyl-sn-glycerol 3-phosphate | cytosol | 2.3.1.51 | ECABU_c34270 | -
CDP-diacylglycerol synthetase (n-C18:1) | CTP + H+ + 1,2-dioctadec-11-enoyl-sn-glycerol 3-phosphate → Diphosphate + CDP-1,2-dioctadec-11-enoylglycerol | cytosol | 2.7.7.41 | ECABU_c01880 | -
CDP-Diacylglycerol pyrophostatase (n-C18:1) | H2O + CDP-1,2-dioctadec-11-enoylglycerol → 2 H+ + CMP + 1,2-dioctadec-11-enoyl-sn-glycerol 3-phosphate | cytosol | 3.6.1.26 | ECABU_c44240 | -
Phosphatidate phosphatase (n-C18:1) | H2O + 1,2-dioctadec-11-enoyl-sn-glycerol 3-phosphate → Phosphate + 1,2-Diacyl-sn-glycerol (dioctadec-11-enoyl, n-C18:1) | cytosol | - | ECABU_c15610 | -
Diacylglycerol kinase (n-C18:1) | ATP + 1,2-Diacyl-sn-glycerol (dioctadec-11-enoyl, n-C18:1) → H+ + ADP + 1,2-dioctadec-11-enoyl-sn-glycerol 3-phosphate | cytosol | - | ECABU_c45660 | -
Phosphatidylglycerol synthase (n-C18:1) | Glycerol 3-phosphate + CDP-1,2-dioctadec-11-enoylglycerol → Phosphatidylglycerophosphate (dioctadec-11-enoyl, n-C18:1) + CMP + H+ | cytosol | 2.7.8.5 | ECABU_c21710 | -
Phosphatidylglycerol phosphate phosphatase (n-C18:1) | H2O + Phosphatidylglycerophosphate (dioctadec-11-enoyl, n-C18:1) → Phosphate + Phosphatidylglycerol (dioctadec-11-enoyl, n-C18:1) | cytosol | 3.1.3.27 | ECABU_c15610 or ECABU_c04960 | -
Cyclopropane fatty acid synthase (Phosphatidylglycerol, n-C18:0) | Phosphatidylglycerol (dioctadec-11-enoyl, n-C18:1) + 2 S-Adenosyl-L-methionine → cyclopropane phosphatidylglycerol (dioctadec-11,12-cyclo-anoyl, n-C18:0 cyclo) + 2 H+ + 2 S-Adenosyl-L-homocysteine | cytosol | 2.1.1.79 | ECABU_c19150 | -
Lysophospholipase L2 (acyltransferase, 2-acyl-glycerophosphoethanolamine, n-C18:1) | 2-Acyl-sn-glycero-3-phosphoethanolamine (n-C18:1) + Phosphatidylglycerol (dioctadec-11-enoyl, n-C18:1) → acyl phosphatidylglycerol (n-C18:1) + sn-Glycero-3-phosphoethanolamine | cytosol | - | ECABU_c43070 | -
Lysophospholipase L2 (acyltransferase, 2-acyl-glycerophosphoglycerol, n-C18:1) | 2-Acyl-sn-glycero-3-phosphoglycerol (n-C18:1) + Phosphatidylglycerol (dioctadec-11-enoyl, n-C18:1) → Glycerophosphoglycerol + acyl phosphatidylglycerol (n-C18:1) | cytosol | - | ECABU_c43070 | -
Phosphatidylserine syntase (n-C18:1) | L-Serine + CDP-1,2-dioctadec-11-enoylglycerol → CMP + phosphatidylserine (dioctadec-11-enoyl, n-C18:1) + H+ | cytosol | 2.7.8.8 | ECABU_c28870 | -
Phosphatidylserine decarboxylase (n-C18:1) | phosphatidylserine (dioctadec-11-enoyl, n-C18:1) + H+ → CO2 + phosphatidylethanolamine (dioctadec-11-enoyl, n-C18:1) | cytosol | 4.1.1.65 | ECABU_c47170 | -
Cyclopropane fatty acid synthase (Phosphatidylethanolamine, n-C18:0) | 2 S-Adenosyl-L-methionine + phosphatidylethanolamine (dioctadec-11-enoyl, n-C18:1) → 2 S-Adenosyl-L-homocysteine + 2 H+ + cyclopropane phosphatidylethanolamine (dioctadec-11,12-cyclo-anoyl, n-C18:0 cyclo) | cytosol | 2.1.1.79 | ECABU_c19150 | -
Glycerol-3-phosphate acyltransferase (C12:0) | Dodecanoyl-ACP (n-C12:0ACP) + Glycerol 3-phosphate → 1-dodecanoyl-sn-glycerol 3-phosphate + acyl carrier protein | cytosol | 2.3.1.15 | acpP and ECABU_c45650 | -
Glycerol-3-phosphate acyltransferase (C14:0) | Myristoyl-ACP (n-C14:0ACP) + Glycerol 3-phosphate → acyl carrier protein + 1-tetradecanoyl-sn-glycerol 3-phosphate | cytosol | 2.3.1.15 | acpP and ECABU_c45650 | -
Glycerol-3-phosphate acyltransferase (C14:1) | Glycerol 3-phosphate + cis-tetradec-7-enoyl-[acyl-carrier protein] (n-C14:1) → 1-tetradec-7-enoyl-sn-glycerol 3-phosphate + acyl carrier protein | cytosol | 2.3.1.15 | acpP and ECABU_c45650 | -
Glycerol-3-phosphate acyltransferase (C16:0) | Glycerol 3-phosphate + Palmitoyl-ACP (n-C16:0ACP) → acyl carrier protein + 1-hexadecanoyl-sn-glycerol 3-phosphate | cytosol | 2.3.1.15 | acpP and ECABU_c45650 | -
Glycerol-3-phosphate acyltransferase (C16:1) | cis-hexadec-9-enoyl-[acyl-carrier protein] (n-C16:1) + Glycerol 3-phosphate → 1-hexadec-9-enoyl-sn-glycerol 3-phosphate + acyl carrier protein | cytosol | 2.3.1.15 | acpP and ECABU_c45650 | -
Glycerol-3-phosphate acyltransferase (C18:0) | Octadecanoyl-ACP (n-C18:0ACP) + Glycerol 3-phosphate → 1-octadecanoyl-sn-glycerol 3-phosphate + acyl carrier protein | cytosol | 2.3.1.15 | acpP and ECABU_c45650 | -
Glycerol-3-phosphate acyltransferase (C18:1) | Glycerol 3-phosphate + cis-octadec-11-enoyl-[acyl-carrier protein] (n-C18:1) → 1-octadec-11-enoyl-sn-glycerol 3-phosphate + acyl carrier protein | cytosol | 2.3.1.15 | acpP and ECABU_c45650 | -
Phosphatidylserine syntase (n-C14:0) | CDP-1,2-ditetradecanoylglycerol + L-Serine → H+ + phosphatidylserine (ditetradecanoyl, n-C14:0) + CMP | cytosol | - | ECABU_c28870 | -
Phosphatidylserine decarboxylase (n-C14:0) | H+ + phosphatidylserine (ditetradecanoyl, n-C14:0) → phosphatidylethanolamine (ditetradecanoyl, n-C14:0) + CO2 | cytosol | - | ECABU_c47170 | -
Lysophospholipase L2 (acyltransferase, 2-acyl-glycerophosphoglycerol, n-C12:0) | Phosphatidylglycerol (didodecanoyl, n-C12:0) + 2-Acyl-sn-glycero-3-phosphoglycerol (n-C12:0) → Glycerophosphoglycerol + acyl phosphatidylglycerol (n-C12:0) | cytosol | - | ECABU_c43070 | -
Phosphatidylserine syntase (n-C12:0) | CDP-1,2-didodecanoylglycerol + L-Serine → phosphatidylserine (didodecanoyl, n-C12:0) + H+ + CMP | cytosol | 2.7.8.8 | ECABU_c28870 | -
Phosphatidylserine decarboxylase (n-C12:0) | phosphatidylserine (didodecanoyl, n-C12:0) + H+ → phosphatidylethanolamine (didodecanoyl, n-C12:0) + CO2 | cytosol | 4.1.1.65 | ECABU_c47170 | -
Acylphosphatase (C12:0) | H2O + Dodecanoly-phosphate (n-C12:0) → Phosphate + 2 H+ + Dodecanoate (n-C12:0) | cytosol | - | ECABU_c10000 | -
2-acyl-glycerophospho-ethanolamine acyltransferase (n-C12:0) | ATP + 2-Acyl-sn-glycero-3-phosphoethanolamine (n-C12:0) + Dodecanoate (n-C12:0) → phosphatidylethanolamine (didodecanoyl, n-C12:0) + AMP + Diphosphate | cytosol | - | ECABU_c31330 | -
2-acyl-glycerophospho-glycerol acyltransferase (n-C12:0) | ATP + 2-Acyl-sn-glycero-3-phosphoglycerol (n-C12:0) + Dodecanoate (n-C12:0) → Diphosphate + AMP + Phosphatidylglycerol (didodecanoyl, n-C12:0) | cytosol | - | ECABU_c31330 | -
Acyl-(acyl carrier protein):phosphate acyltransferase (C14:0) | Phosphate + Myristoyl-ACP (n-C14:0ACP) + H+ → Tetradecanoyl-phosphate (n-C14:0) + acyl carrier protein | cytosol | - | acpP and ECABU_c13030 | -
Acylphosphatase (C14:0) | Tetradecanoyl-phosphate (n-C14:0) + H2O → Phosphate + 2 H+ + tetradecanoate (n-C14:0) | cytosol | - | ECABU_c10000 | -
2-acyl-glycerophospho-ethanolamine acyltransferase (n-C14:0) | ATP + tetradecanoate (n-C14:0) + 2-Acyl-sn-glycero-3-phosphoethanolamine (n-C14:0) → Diphosphate + phosphatidylethanolamine (ditetradecanoyl, n-C14:0) + AMP | cytosol | - | ECABU_c31330 | -
2-acyl-glycerophospho-glycerol acyltransferase (n-C14:0) | ATP + 2-Acyl-sn-glycero-3-phosphoglycerol (n-C14:0) + tetradecanoate (n-C14:0) → AMP + Phosphatidylglycerol (ditetradecanoyl, n-C14:0) + Diphosphate | cytosol | - | ECABU_c31330 | -
Acyl-(acyl carrier protein):phosphate acyltransferase (C14:1) | Phosphate + H+ + cis-tetradec-7-enoyl-[acyl-carrier protein] (n-C14:1) → Tetradecanoyl-phosphate (n-C14:1) + acyl carrier protein | cytosol | - | acpP and ECABU_c13030 | -
Acylphosphatase (C14:1) | Tetradecanoyl-phosphate (n-C14:1) + H2O → Phosphate + 2 H+ + tetradecenoate (n-C14:1) | cytosol | - | ECABU_c10000 | -
2-acyl-glycerophospho-ethanolamine acyltransferase (n-C14:1) | 2-Acyl-sn-glycero-3-phosphoethanolamine (n-C14:1) + ATP + tetradecenoate (n-C14:1) → Diphosphate + phosphatidylethanolamine (ditetradec-7-enoyl, n-C14:1) + AMP | cytosol | - | ECABU_c31330 | -
2-acyl-glycerophospho-glycerol acyltransferase (n-C14:1) | 2-Acyl-sn-glycero-3-phosphoglycerol (n-C14:1) + ATP + tetradecenoate (n-C14:1) → Phosphatidylglycerol (ditetradec-7-enoyl, n-C14:1) + Diphosphate + AMP | cytosol | - | ECABU_c31330 | -
Acyl-(acyl carrier protein):phosphate acyltransferase (C16:0) | Phosphate + H+ + Palmitoyl-ACP (n-C16:0ACP) → acyl carrier protein + Hexadecanoyl-phosphate (n-C16:0) | cytosol | - | acpP and ECABU_c13030 | -
Acylphosphatase (C16:0) | H2O + Hexadecanoyl-phosphate (n-C16:0) → 2 H+ + Hexadecanoate (n-C16:0) + Phosphate | cytosol | - | ECABU_c10000 | -
2-acyl-glycerophospho-ethanolamine acyltransferase (n-C16:0) | Hexadecanoate (n-C16:0) + ATP + 2-Acyl-sn-glycero-3-phosphoethanolamine (n-C16:0) → Diphosphate + AMP + phosphatidylethanolamine (dihexadecanoyl, n-C16:0) | cytosol | 2.3.1.40 | ECABU_c31330 | -
2-acyl-glycerophospho-glycerol acyltransferase (n-C16:0) | Hexadecanoate (n-C16:0) + ATP + 2-Acyl-sn-glycero-3-phosphoglycerol (n-C16:0) → Diphosphate + Phosphatidylglycerol (dihexadecanoyl, n-C16:0) + AMP | cytosol | - | ECABU_c31330 | -
Acyl-(acyl carrier protein):phosphate acyltransferase (C16:1) | H+ + Phosphate + cis-hexadec-9-enoyl-[acyl-carrier protein] (n-C16:1) → acyl carrier protein + Hexadecanoyl-phosphate (n-C16:1) | cytosol | - | acpP and ECABU_c13030 | -
Acylphosphatase (C16:1) | H2O + Hexadecanoyl-phosphate (n-C16:1) → Phosphate + 2 H+ + Hexadecenoate (n-C16:1) | cytosol | - | ECABU_c10000 | -
2-acyl-glycerophospho-ethanolamine acyltransferase (n-C16:1) | 2-Acyl-sn-glycero-3-phosphoethanolamine (n-C16:1) + ATP + Hexadecenoate (n-C16:1) → Diphosphate + AMP + phosphatidylethanolamine (dihexadec-9enoyl, n-C16:1) | cytosol | - | ECABU_c31330 | -
2-acyl-glycerophospho-glycerol acyltransferase (n-C16:1) | ATP + 2-Acyl-sn-glycero-3-phosphoglycerol (n-C16:1) + Hexadecenoate (n-C16:1) → Diphosphate + AMP + Phosphatidylglycerol (dihexadec-9-enoyl, n-C16:1) | cytosol | - | ECABU_c31330 | -
Acyl-(acyl carrier protein):phosphate acyltransferase (C18:0) | Phosphate + Octadecanoyl-ACP (n-C18:0ACP) + H+ → acyl carrier protein + Octadecanoyl-phosphate (n-C18:0) | cytosol | - | acpP and ECABU_c13030 | -
Acylphosphatase (C18:0) | H2O + Octadecanoyl-phosphate (n-C18:0) → Phosphate + 2 H+ + octadecanoate (n-C18:0) | cytosol | - | ECABU_c10000 | -
2-acyl-glycerophospho-ethanolamine acyltransferase (n-C18:0) | ATP + octadecanoate (n-C18:0) + 2-Acyl-sn-glycero-3-phosphoethanolamine (n-C18:0) → Diphosphate + phosphatidylethanolamine (dioctadecanoyl, n-C18:0) + AMP | cytosol | 2.3.1.40 | ECABU_c31330 | -
2-acyl-glycerophospho-glycerol acyltransferase (n-C18:0) | ATP + octadecanoate (n-C18:0) + 2-Acyl-sn-glycero-3-phosphoglycerol (n-C18:0) → Diphosphate + AMP + Phosphatidylglycerol (dioctadecanoyl, n-C18:0) | cytosol | - | ECABU_c31330 | -
Acyl-(acyl carrier protein):phosphate acyltransferase (C18:1) | Phosphate + H+ + cis-octadec-11-enoyl-[acyl-carrier protein] (n-C18:1) → acyl carrier protein + Octadecanoyl-phosphate (n-C18:1) | cytosol | - | acpP and ECABU_c13030 | -
Acylphosphatase (C18:1) | H2O + Octadecanoyl-phosphate (n-C18:1) → Phosphate + 2 H+ + octadecenoate (n-C18:1) | cytosol | - | ECABU_c10000 | -
2-acyl-glycerophospho-ethanolamine acyltransferase (n-C18:1) | 2-Acyl-sn-glycero-3-phosphoethanolamine (n-C18:1) + ATP + octadecenoate (n-C18:1) → Diphosphate + AMP + phosphatidylethanolamine (dioctadec-11-enoyl, n-C18:1) | cytosol | - | ECABU_c31330 | -

Subsystem: Glycerophospholipid Metabolism